1348662.3 (emmamglass/PATHGENN): Tryptophan metabolism
Organism: Corynebacterium argentoratense DSM 44202
5 reactions and 7 genes.
The model file names no subsystems; reactions are grouped by the subsystem or pathway that their identifiers have in BiGG, VMH, KEGG or MetaCyc, so a group may be only a fragment of its pathway.
The model names genes by KEGG entries, such as sufl:FIL70_14010. These are probably homologs, not this organism's own genes.

1. 2-Aminomuconate Aminohydrolase, EC 3.5.99.5
   o-Aminomuconate + H2O -> 4-Oxalocrotonate + NH3  (cytosol)
   Genes: sufl:FIL70_14010

2. 2-Oxoadipate Dehydrogenase Complex, EC 1.2.4.2, 1.8.1.4, 2.3.1.61
   2-Oxoadipate + NAD + CoA <-> NADH + CO2 + Glutaryl-CoA  (cytosol)
   Genes: cgl:NCgl1084

3. Indole Acetamide Hydrolase, EC 3.5.1.4
   Indole-3-acetamide + H2O -> Indoleacetate + NH3  (cytosol)
   Genes: mvq:MYVA_1393 or lagg:B0E33_10030 or cfk:CFRA_11070

4. Indolepyruvate Decarboxylase, EC 4.1.1.43, 4.1.1.74
   Indolepyruvate + H+ <-> Indoleacetaldehyde + CO2  (cytosol)
   Genes: ngv:CDO52_11105

5. Hydorogen-peroxide:hydrogen-peroxide oxidoreductase, EC 1.11.1.21, 1.11.1.6
   2 3-Hydroxyanthranilate + 4 O2 -> 2 O2- + Cinnavalininate + 2 H2O2 + 2 H+  (cytosol)
   Genes: caz:CARG_00535

Genes: sufl:FIL70_14010, cgl:NCgl1084, mvq:MYVA_1393, lagg:B0E33_10030, cfk:CFRA_11070, ngv:CDO52_11105, caz:CARG_00535